Siroheme Biosynthesis in an organism or community that the file does not name
Subsystem of Aphid Buchnera Hamiltonella multi-compartment model (na423/Aphid_symbiosis), a genome-scale metabolic model of an organism or community that the file does not name. It holds 3 reactions and 1 gene.

1. APBCBUC_UPP3MT, EC 2.1.1.107
   2 S-Adenosyl-L-methionine + Uroporphyrinogen III → 2 S-Adenosyl-L-homocysteine + dihydrosirohydrochlorin + H+  (buchnera)
   Genes: BU425

2. APBCBUC_SHCHD2, EC 1.3.1.76
   dihydrosirohydrochlorin + Nicotinamide adenine dinucleotide → H+ + Nicotinamide adenine dinucleotide - reduced + sirohydrochlorin  (buchnera)
   Genes: BU425

3. APBCBUC_SHCHF, EC 4.99.1.4
   Fe2+ + sirohydrochlorin → 3 H+ + Siroheme  (buchnera)
   Genes: BU425